Lysine degradation in Thauera sp. (strain MZ1T)
Subsystem of Path2Models BMID000000140233, a genome-scale metabolic model of Thauera sp. (strain MZ1T). It holds 11 reactions and 31 genes.
The model assigns no subsystems; reactions are grouped by the KEGG pathway of their KEGG reaction, so a group may be only a fragment of its pathway. Arrows are two-way because the pipeline did not curate directions.

reaction | equation | compartment | EC | gene rule | PMID
MNXR1863_i: (S)-3-Hydroxybutanoyl-CoA hydro-lyase | H2O + crotonoyl-CoA(4-) <=> (S)-3-hydroxybutanoyl-CoA(4-) | intracellular | 4.2.1.-, 4.2.1.116, 4.2.1.17, 4.2.1.55 | Tmz1t_0807 or Tmz1t_0876 or MetaCyc_GHEJ_87_MONOMER or MetaCyc_GHEJ_412_MONOMER or MetaCyc_GHEJ_649_MONOMER or MetaCyc_GHEJ_755_MONOMER or MetaCyc_GHEJ_883_MONOMER or MetaCyc_GHEJ_1518_MONOMER or MetaCyc_GHEJ_1523_MONOMER or MetaCyc_GHEJ_2304_MONOMER or MetaCyc_GHEJ_2428_MONOMER or MetaCyc_GHEJ_3453_MONOMER or MetaCyc_GHEJ_3554_MONOMER or MetaCyc_GHEJ_3934_MONOMER | -
MNXR2899_i: (S)-3-Hydroxybutanoyl-CoA:NAD+ oxidoreductase | H(+) + NADH(2-) + acetoacetyl-CoA(4-) <=> (S)-3-hydroxybutanoyl-CoA(4-) + NAD(+) | intracellular | 1.1.1.157, 1.1.1.211, 1.1.1.35 | Tmz1t_0807 or Tmz1t_0809 or Tmz1t_1511 or Tmz1t_3082 | -
MNXR6959_i: 4-Trimethylammoniobutanal:NAD+ 1-oxidoreductase | H2O + NAD(+) + 4-trimethylammoniobutanal <=> 2 H(+) + NADH(2-) + 4-(trimethylammonio)butanoate | intracellular | 1.2.1.3, 1.2.1.47 | Tmz1t_2872 or Tmz1t_3946 | -
MNXR410_i: Butanoyl-CoA:(acceptor) 2,3-oxidoreductase | H(+) + NADH(2-) + crotonoyl-CoA(4-) <=> butanoyl-CoA + NAD(+) | intracellular | 1.3.1.44, 1.3.8.1, 1.3.99.2 | Tmz1t_0408 or Tmz1t_0805 | -
MNXR32776_i: N6-(L-1,3-Dicarboxypropyl)-L-lysine:NAD+ oxidoreductase | H2O + L-saccharopine + NAD(+) <=> H(+) + NADH(2-) + allysine zwitterion + L-glutamate | intracellular | 1.5.1.9 | MetaCyc_GHEJ_3918_MONOMER | -
MNXR341_i: Acetyl-CoA:acetyl-CoA C-acetyltransferase | CoA + acetoacetyl-CoA(4-) <=> 2 acetyl-CoA(4-) | intracellular | 2.3.1.16, 2.3.1.9 | Tmz1t_0732 or Tmz1t_0806 or Tmz1t_2491 or Tmz1t_2659 | -
MNXR59624_i: R04313 | 2 H2O + Protein N6,N6,N6-trimethyl-L-lysine <=> N(6),N(6),N(6)-trimethyl-L-lysine + 2 protein polypeptide chain | intracellular | 3.4.-.- | Tmz1t_0716 | -
MNXR48472_i: 2-Oxoadipate:lipoamde 2-oxidoreductase(decarboxylating and acceptor-succinylating) | 2 H(+) + 2-oxoadipate(2-) + Enzyme N6-(lipoyl)lysine <=> CO(2) + [Dihydrolipoyllysine-residue succinyltransferase] S-glutaryldihydrolipoyllysine | intracellular | 1.2.4.2 | Tmz1t_2544 | -
MNXR15077_i: Glutaryl-CoA:dihydrolipoamide S-succinyltransferase | dihydrolipoylprotein + glutaryl-CoA(5-) <=> CoA + [Dihydrolipoyllysine-residue succinyltransferase] S-glutaryldihydrolipoyllysine | intracellular | 2.3.1.61 | Tmz1t_2543 | -
MNXR58248_i: Glutaryl-CoA:(acceptor) 2,3-oxidoreductase (decarboxylating) | CO(2) + crotonoyl-CoA(4-) + a reduced electron-transfer flavoprotein <=> Electron-transferring flavoprotein + glutaryl-CoA(5-) | intracellular | 1.3.8.6, 1.3.99.7 | Tmz1t_0419 | -
MNXR3346_i: L-lysine carboxy-lyase (cadaverine-forming) | H(+) + L-lysinium(1+) <=> CO(2) + cadaverine | intracellular | 4.1.1.18 | MetaCyc_GHEJ_1601_MONOMER | -

Genes: Tmz1t_0807, Tmz1t_0809, Tmz1t_1511, Tmz1t_3082, Tmz1t_0876, MetaCyc_GHEJ_87_MONOMER, MetaCyc_GHEJ_412_MONOMER, MetaCyc_GHEJ_649_MONOMER, MetaCyc_GHEJ_755_MONOMER, MetaCyc_GHEJ_883_MONOMER, MetaCyc_GHEJ_1518_MONOMER, MetaCyc_GHEJ_1523_MONOMER, MetaCyc_GHEJ_2304_MONOMER, MetaCyc_GHEJ_2428_MONOMER, MetaCyc_GHEJ_3453_MONOMER, MetaCyc_GHEJ_3554_MONOMER, MetaCyc_GHEJ_3934_MONOMER, Tmz1t_0732, Tmz1t_0806, Tmz1t_2491, Tmz1t_2659, Tmz1t_0716, Tmz1t_2544, Tmz1t_0419, Tmz1t_2872, Tmz1t_3946, Tmz1t_2543, Tmz1t_0408, Tmz1t_0805, MetaCyc_GHEJ_3918_MONOMER, MetaCyc_GHEJ_1601_MONOMER